# Metabolic pathways - Paenibacillus sp. YPG26 (part 3 of 4)
KEGG pathway payg01100
Organism: Paenibacillus sp. YPG26 (Prokaryotes > Bacteria > Bacilli > Paenibacillus)
Derived from the reference map by orthology, which does not show that the pathway is active here.
Only part of this genome's gene assignments is listed here.

Polyamine biosynthesis, arginine => agmatine => putrescine => spermidine (module M00133, partly present):
3. New starting compound: S-Adenosyl-L-methionine <=> S-Adenosylmethioninamine. S-Adenosyl-L-methionine + H+ <=> S-Adenosylmethioninamine + CO2 (R00178, EC 4.1.1.50). Catalysed by S-adenosylmethionine decarboxylase: speD (LDO05_04920), speD (LDO05_05420).
4. S-Adenosylmethioninamine + Putrescine <=> Spermidine. S-Adenosylmethioninamine + Putrescine <=> 5'-Methylthioadenosine + Spermidine (R01920, EC 2.5.1.16). Catalysed by spermidine synthase: speE (LDO05_00790).

Isoleucine biosynthesis, pyruvate => 2-oxobutanoate (module M00535, partly present):
1. Pyruvate <=> (R)-2-Methylmalate. Reaction R07399.
2. (R)-2-Methylmalate <=> 2-Methylmaleate. (R)-2-Methylmalate <=> 2-Methylmaleate + H2O (R03896, EC 4.2.1.35). Catalysed by 3-isopropylmalate/(R)-2-methylmalate dehydratase large subunit: leuC; 3-isopropylmalate/(R)-2-methylmalate dehydratase small subunit: leuD.
3. 2-Methylmaleate <=> D-erythro-3-Methylmalate. 2-Methylmaleate + H2O <=> D-erythro-3-Methylmalate (R03898, EC 4.2.1.35). Catalysed by 3-isopropylmalate/(R)-2-methylmalate dehydratase large subunit: leuC; 3-isopropylmalate/(R)-2-methylmalate dehydratase small subunit: leuD.
4. D-erythro-3-Methylmalate <=> 2-Oxobutanoate. 2-Oxobutanoate + CO2 + NADH + H+ <=> D-erythro-3-Methylmalate + NAD+ (R00994, EC 1.1.1.85). Catalysed by 3-isopropylmalate dehydrogenase: leuB.

Guanine ribonucleotide degradation, GMP => Urate (module M00959, partly present):
1. GMP <=> Guanosine. GMP + H2O <=> Guanosine + Orthophosphate (R01227, EC 3.1.3.5). Catalysed by 2',3'-cyclic-nucleotide 2'-phosphodiesterase / 3'-nucleotidase / 5'-nucleotidase: LDO05_15920.
2. Guanosine <=> Guanine. Guanosine + Orthophosphate <=> Guanine + alpha-D-Ribose 1-phosphate (R02147, EC 2.4.2.1). Catalysed by purine-nucleoside phosphorylase: deoD (LDO05_04410).
3. Guanine <=> Xanthine. Reaction R01676.
4. Xanthine <=> Urate. Reaction R02103 or R02107.

Further reactions:
* Acetyl-CoA <=> Malonyl-CoA. ATP + Acetyl-CoA + HCO3- <=> ADP + Orthophosphate + Malonyl-CoA (R00742, EC 6.4.1.2). Catalysed by acetyl-CoA carboxylase, biotin carboxylase subunit: accC (LDO05_07980); acetyl-CoA carboxylase carboxyl transferase subunit beta: accD (LDO05_13780); acetyl-CoA carboxylase biotin carboxyl carrier protein: accB (LDO05_07975).
* Propenoyl-CoA <=> Propanoyl-CoA. Propanoyl-CoA + NADP+ <=> Propenoyl-CoA + NADPH + H+ (R00919, EC 1.3.1.-). Catalysed by acrylyl-CoA reductase (NADPH): LDO05_11730.
* Catechol <=> 2-Hydroxymuconate semialdehyde. Catechol + Oxygen <=> 2-Hydroxymuconate semialdehyde (R00816, EC 1.13.11.2). Catalysed by catechol 2,3-dioxygenase: LDO05_15615.
* 4-Hydroxy-2-oxopentanoate <=> Pyruvate + Acetaldehyde. Acetaldehyde + Pyruvate <=> 4-Hydroxy-2-oxopentanoate (R00750, EC 4.1.3.39). Catalysed by 4-hydroxy 2-oxovalerate aldolase: LDO05_05045.
* Acetaldehyde <=> Acetyl-CoA. Acetaldehyde + CoA + NAD+ <=> Acetyl-CoA + NADH + H+ (R00228, EC 1.2.1.10). Catalysed by acetaldehyde dehydrogenase / alcohol dehydrogenase: adhE (LDO05_07825).
* 4-Methylcatechol <=> 2-Hydroxy-5-methyl-cis,cis-muconic semialdehyde. 4-Methylcatechol + Oxygen <=> 2-Hydroxy-5-methyl-cis,cis-muconic semialdehyde (R05295, EC 1.13.11.2). Catalysed by catechol 2,3-dioxygenase: LDO05_15615.
* D-Erythrose 4-phosphate + Glycerone phosphate <=> Sedoheptulose 1,7-bisphosphate. Sedoheptulose 1,7-bisphosphate <=> Glycerone phosphate + D-Erythrose 4-phosphate (R01829, EC 4.1.2.13). Catalysed by fructose-bisphosphate aldolase, class II: fba.
* 7,8-Dihydroneopterin <=> 6-(Hydroxymethyl)-7,8-dihydropterin. 7,8-Dihydroneopterin <=> Glycolaldehyde + 6-(Hydroxymethyl)-7,8-dihydropterin (R03504, EC 4.1.2.25). Catalysed by 7,8-dihydroneopterin aldolase/epimerase/oxygenase: folB (LDO05_00345).
* 6-(Hydroxymethyl)-7,8-dihydropterin <=> 6-Hydroxymethyl-7,8-dihydropterin diphosphate. ATP + 6-(Hydroxymethyl)-7,8-dihydropterin <=> AMP + 6-Hydroxymethyl-7,8-dihydropterin diphosphate (R03503, EC 2.7.6.3). Catalysed by 2-amino-4-hydroxy-6-hydroxymethyldihydropteridine diphosphokinase: folK (LDO05_00350).
* 6-(Hydroxymethyl)-7,8-dihydropterin <=> Dihydropteroate. 6-(Hydroxymethyl)-7,8-dihydropterin + 4-Aminobenzoate <=> Dihydropteroate + H2O (R03066, EC 2.5.1.15). Catalysed by dihydropteroate synthase: folP (LDO05_00340).
* 6-Hydroxymethyl-7,8-dihydropterin diphosphate <=> Dihydropteroate. 6-Hydroxymethyl-7,8-dihydropterin diphosphate + 4-Aminobenzoate <=> Diphosphate + Dihydropteroate (R03067, EC 2.5.1.15). Catalysed by dihydropteroate synthase: folP.
* L-Methionine <=> S-Adenosyl-L-methionine. Orthophosphate + Diphosphate + S-Adenosyl-L-methionine <=> ATP + L-Methionine + H2O (R00177, EC 2.5.1.6). Catalysed by S-adenosylmethionine synthetase: metK (LDO05_16640).
* 5-Methylthio-D-ribose <=> S-Methyl-5-thio-D-ribose 1-phosphate. ATP + 5-Methylthio-D-ribose <=> ADP + S-Methyl-5-thio-D-ribose 1-phosphate (R04143, EC 2.7.1.100). Catalysed by 5-methylthioribose kinase: mtnK (LDO05_13965).
* S-Methyl-5-thio-D-ribose 1-phosphate <=> S-Methyl-5-thio-D-ribulose 1-phosphate (R04420, EC 5.3.1.23). Catalysed by methylthioribose-1-phosphate isomerase: mtnA (LDO05_13970).
* S-Methyl-5-thio-D-ribulose 1-phosphate <=> 2,3-Diketo-5-methylthiopentyl-1-phosphate. S-Methyl-5-thio-D-ribulose 1-phosphate <=> 2,3-Diketo-5-methylthiopentyl-1-phosphate + H2O (R07392, EC 4.2.1.109). Catalysed by methylthioribulose-1-phosphate dehydratase: mtnB (LDO05_08725).
* Uroporphyrinogen III <=> Precorrin 2. 2 S-Adenosyl-L-methionine + Uroporphyrinogen III <=> 2 S-Adenosyl-L-homocysteine + Precorrin 2 (R03194, EC 2.1.1.107). Catalysed by uroporphyrin-III C-methyltransferase: cobA (LDO05_10240); uroporphyrinogen III methyltransferase / synthase: cobA.
* 15-cis-Phytoene <=> all-trans-Phytofluene. 15-cis-Phytoene + Acceptor <=> all-trans-Phytofluene + Reduced acceptor (R09692, EC 1.3.99.28, 1.3.99.29, 1.3.99.31). Catalysed by phytoene desaturase: crtI (LDO05_16915), crtI (LDO05_16920).
* all-trans-Phytofluene <=> all-trans-zeta-Carotene. all-trans-Phytofluene + Acceptor <=> all-trans-zeta-Carotene + Reduced acceptor (R04787, EC 1.3.99.28, 1.3.99.29, 1.3.99.31). Catalysed by phytoene desaturase: crtI.
* all-trans-zeta-Carotene <=> all-trans-Neurosporene. all-trans-zeta-Carotene + Reduced acceptor + Oxygen <=> all-trans-Neurosporene + 2 H2O + Acceptor (R04798, EC 1.3.99.26, 1.3.99.28, 1.3.99.31). Catalysed by phytoene desaturase: crtI.
* all-trans-Neurosporene <=> Lycopene. all-trans-Neurosporene + Reduced acceptor + Oxygen <=> Lycopene + Acceptor + 2 H2O (R04800, EC 1.3.99.26, 1.3.99.31). Catalysed by phytoene desaturase: crtI.
* 2-Phosphoglycolate <=> Glycolate. 2-Phosphoglycolate + H2O <=> Glycolate + Orthophosphate (R01334, EC 3.1.3.18). Catalysed by phosphoglycolate phosphatase: LDO05_04735.
* Glycine <=> Ammonia. Glycine + Tetrahydrofolate + NAD+ <=> 5,10-Methylenetetrahydrofolate + Ammonia + CO2 + NADH + H+ (R01221, EC 1.4.1.27). Catalysed by dihydrolipoyl dehydrogenase: lpdA.
* Malonyl-[acp] methyl ester <=> 3-Ketoglutaryl-[acp] methyl ester. Malonyl-[acp] methyl ester + Malonyl-[acyl-carrier protein] <=> 3-Ketoglutaryl-[acp] methyl ester + CO2 + Acyl-carrier protein (R10115, EC 2.3.1.179). Catalysed by 3-oxoacyl-[acyl-carrier-protein] synthase II: fabF.
* Enoylglutaryl-[acp] methyl ester <=> Glutaryl-[acp] methyl ester. Enoylglutaryl-[acp] methyl ester + NADPH + H+ <=> Glutaryl-[acp] methyl ester + NADP+ (R10118, EC 1.3.1.10). Catalysed by enoyl-[acyl-carrier protein] reductase I: fabI.
* Glutaryl-[acp] methyl ester <=> 3-Ketopimeloyl-[acp] methyl ester. Glutaryl-[acp] methyl ester + Malonyl-[acyl-carrier protein] <=> 3-Ketopimeloyl-[acp] methyl ester + CO2 + Acyl-carrier protein (R10119, EC 2.3.1.179). Catalysed by 3-oxoacyl-[acyl-carrier-protein] synthase II: fabF.
* Enoylpimeloyl-[acp] methyl ester <=> Pimeloyl-[acyl-carrier protein] methyl ester. Enoylpimeloyl-[acp] methyl ester + NADPH + H+ <=> Pimeloyl-[acyl-carrier protein] methyl ester + NADP+ (R10122, EC 1.3.1.10). Catalysed by enoyl-[acyl-carrier protein] reductase I: fabI.
* 2,5-Diamino-6-(5-phospho-D-ribosylamino)pyrimidin-4(3H)-one <=> 5-Amino-6-(5'-phosphoribosylamino)uracil. 2,5-Diamino-6-(5-phospho-D-ribosylamino)pyrimidin-4(3H)-one + H2O <=> 5-Amino-6-(5'-phosphoribosylamino)uracil + Ammonia (R03459, EC 3.5.4.26). Catalysed by diaminohydroxyphosphoribosylaminopyrimidine deaminase / 5-amino-6-(5-phosphoribosylamino)uracil reductase: ribD (LDO05_08220).
* 5-Amino-6-(5'-phosphoribosylamino)uracil <=> 5-Amino-6-(5'-phospho-D-ribitylamino)uracil. 5-Amino-6-(5'-phospho-D-ribitylamino)uracil + NADP+ <=> 5-Amino-6-(5'-phosphoribosylamino)uracil + NADPH + H+ (R03458, EC 1.1.1.193). Catalysed by diaminohydroxyphosphoribosylaminopyrimidine deaminase / 5-amino-6-(5-phosphoribosylamino)uracil reductase: ribD.
* 5-Amino-6-(1-D-ribitylamino)uracil + L-3,4-Dihydroxybutan-2-one 4-phosphate <=> 6,7-Dimethyl-8-(D-ribityl)lumazine. 5-Amino-6-(1-D-ribitylamino)uracil + L-3,4-Dihydroxybutan-2-one 4-phosphate <=> 6,7-Dimethyl-8-(D-ribityl)lumazine + 2 H2O + Orthophosphate (R04457, EC 2.5.1.78). Catalysed by 6,7-dimethyl-8-ribityllumazine synthase: ribE (LDO05_08235).
* 6,7-Dimethyl-8-(D-ribityl)lumazine <=> Riboflavin. 2 6,7-Dimethyl-8-(D-ribityl)lumazine <=> Riboflavin + 5-Amino-6-(1-D-ribitylamino)uracil (R00066, EC 2.5.1.9). Catalysed by riboflavin synthase: ribE (LDO05_08225).
* 4-Hydroxybenzoate + all-trans-Polyprenyl diphosphate <=> 4-Hydroxy-3-polyprenylbenzoate. all-trans-Polyprenyl diphosphate + 4-Hydroxybenzoate <=> 4-Hydroxy-3-polyprenylbenzoate + Diphosphate (R05000, EC 2.5.1.39). Catalysed by 4-hydroxybenzoate polyprenyltransferase: ubiA (LDO05_08445).
* L-Homoserine <=> O-Succinyl-L-homoserine. Succinyl-CoA + L-Homoserine <=> CoA + O-Succinyl-L-homoserine (R01777, EC 2.3.1.46). Catalysed by homoserine O-succinyltransferase/O-acetyltransferase: metA (LDO05_14250).
* L-Homoserine <=> O-Phospho-L-homoserine. ATP + L-Homoserine <=> ADP + O-Phospho-L-homoserine (R01771, EC 2.7.1.39). Catalysed by homoserine kinase: thrB (LDO05_05575).
* L-Homocysteine <=> L-Methionine. 5-Methyltetrahydrofolate + L-Homocysteine <=> Tetrahydrofolate + L-Methionine (R00946, EC 2.1.1.13). Catalysed by 5-methyltetrahydrofolate--homocysteine methyltransferase: metH (LDO05_09155).
* L-Homocysteine <=> L-Methionine. 5-Methyltetrahydropteroyltri-L-glutamate + L-Homocysteine <=> Tetrahydropteroyltri-L-glutamate + L-Methionine (R04405, EC 2.1.1.14). Catalysed by 5-methyltetrahydropteroyltriglutamate--homocysteine methyltransferase: metE (LDO05_11500).
* (Z)-But-2-ene-1,2,3-tricarboxylate <=> (2S,3R)-3-Hydroxybutane-1,2,3-tricarboxylate. (2S,3R)-3-Hydroxybutane-1,2,3-tricarboxylate <=> (Z)-But-2-ene-1,2,3-tricarboxylate + H2O (R04425, EC 4.2.1.99). Catalysed by aconitate hydratase A / 2-methylisocitrate dehydratase: acnA.
* 4-Methyl-2-oxopentanoate + Thiamin diphosphate <=> 3-Methyl-1-hydroxybutyl-ThPP + CO2 (R07601, EC 1.2.4.4). Catalysed by 2-oxoisovalerate dehydrogenase E1 component subunit beta: LDO05_08100.
* 3-Methyl-1-hydroxybutyl-ThPP + Enzyme N6-(lipoyl)lysine <=> [Dihydrolipoyllysine-residue (2-methylpropanoyl)transferase] S-(3-methylbutanoyl)dihydrolipoyllysine + Thiamin diphosphate (R07602, EC 1.2.4.4). Catalysed by 2-oxoisovalerate dehydrogenase E1 component subunit beta: LDO05_08100.
* N-Acetyl-L-glutamate 5-phosphate <=> N-Acetyl-L-glutamate 5-semialdehyde. N-Acetyl-L-glutamate 5-semialdehyde + Orthophosphate + NADP+ <=> N-Acetyl-L-glutamate 5-phosphate + NADPH + H+ (R03443, EC 1.2.1.38). Catalysed by N-acetyl-gamma-glutamyl-phosphate reductase: argC (LDO05_09880), argC (LDO05_16455).
* Anthraniloyl-CoA <=> 2-Methylquinolin-4-ol. Anthraniloyl-CoA + 2 Malonyl-CoA <=> 2-Methylquinolin-4-ol + 3 CO2 + 3 CoA (R12049, EC 2.3.1.-). Catalysed by acyl carrier protein: acpP (LDO05_12390).
* Indoleglycerol phosphate <=> Indole. Indoleglycerol phosphate <=> Indole + D-Glyceraldehyde 3-phosphate (R02340, EC 4.2.1.20). Catalysed by tryptophan synthase alpha chain: trpA (LDO05_08520), trpA (LDO05_10160).
* Pantetheine 4'-phosphate <=> Dephospho-CoA. ATP + Pantetheine 4'-phosphate <=> Diphosphate + Dephospho-CoA (R03035, EC 2.7.7.3). Catalysed by pantetheine-phosphate adenylyltransferase: coaD (LDO05_12445).
* Nitrite <=> Nitric oxide. Nitric oxide + H2O + Ferricytochrome c <=> Nitrite + Ferrocytochrome c + H+ (R00783, EC 1.7.2.1). Catalysed by nitrite reductase (NO-forming): LDO05_10215.
* Nitrite <=> Nitric oxide. Nitric oxide + H2O + Oxidized azurin <=> Nitrite + Reduced azurin + H+ (R00785, EC 1.7.2.1). Catalysed by nitrite reductase (NO-forming): LDO05_10215.
* Acetate <=> Acetyl-CoA. ATP + Acetate + CoA <=> AMP + Diphosphate + Acetyl-CoA (R00235, EC 6.2.1.1). Catalysed by acetyl-CoA synthetase: acsA (LDO05_07415).
* 10-Formyltetrahydrofolate <=> 5,10-Methenyltetrahydrofolate. 5,10-Methenyltetrahydrofolate + H2O <=> 10-Formyltetrahydrofolate + H+ (R01655, EC 3.5.4.9). Catalysed by methylenetetrahydrofolate dehydrogenase (NADP+) / methenyltetrahydrofolate cyclohydrolase: folD (LDO05_08005).
* 5,10-Methenyltetrahydrofolate <=> 5,10-Methylenetetrahydrofolate. 5,10-Methylenetetrahydrofolate + NADP+ <=> 5,10-Methenyltetrahydrofolate + NADPH (R01220, EC 1.5.1.5). Catalysed by methylenetetrahydrofolate dehydrogenase (NADP+) / methenyltetrahydrofolate cyclohydrolase: folD.
* 2-Oxo-3-hydroxy-4-phosphobutanoate <=> O-Phospho-4-hydroxy-L-threonine. O-Phospho-4-hydroxy-L-threonine + 2-Oxoglutarate <=> 2-Oxo-3-hydroxy-4-phosphobutanoate + L-Glutamate (R05085, EC 2.6.1.52). Catalysed by phosphoserine aminotransferase: serC.
* L-Anticapsin <=> Bacilysin. L-Anticapsin + L-Alanine + ATP <=> Bacilysin + Orthophosphate + ADP (R11064, EC 6.3.2.49). Catalysed by L-alanine-L-anticapsin ligase: LDO05_10090.
* O-Phospho-L-serine <=> N-[(2S)-2-Amino-2-carboxyethyl]-L-glutamate. O-Phospho-L-serine + L-Glutamate <=> N-[(2S)-2-Amino-2-carboxyethyl]-L-glutamate + Orthophosphate (R11705, EC 2.5.1.140). Catalysed by N-(2-amino-2-carboxyethyl)-L-glutamate synthase: sbnA (LDO05_01555), sbnA (LDO05_09475).
* IMP <=> Inosine. IMP + H2O <=> Inosine + Orthophosphate (R01126, EC 3.1.3.5). Catalysed by 2',3'-cyclic-nucleotide 2'-phosphodiesterase / 3'-nucleotidase / 5'-nucleotidase: LDO05_15920.
* AMP <=> Adenosine. AMP + H2O <=> Adenosine + Orthophosphate (R00183, EC 3.1.3.5). Catalysed by 2',3'-cyclic-nucleotide 2'-phosphodiesterase / 3'-nucleotidase / 5'-nucleotidase: LDO05_15920.
* Inosine <=> Hypoxanthine. Inosine + Orthophosphate <=> Hypoxanthine + alpha-D-Ribose 1-phosphate (R01863, EC 2.4.2.1). Catalysed by purine-nucleoside phosphorylase: deoD.
* Thiamin monophosphate <=> Thiamine. Thiamin monophosphate + H2O <=> Thiamine + Orthophosphate (R02135, EC 3.1.3.100). Catalysed by ribosome biogenesis GTPase / thiamine phosphate phosphatase: rsgA (LDO05_07605).
* Thiamine <=> Thiamin diphosphate. ATP + Thiamine <=> AMP + Thiamin diphosphate (R00619, EC 2.7.6.2). Catalysed by thiamine pyrophosphokinase: LDO05_09280.
* Dethiobiotin <=> Biotin. Dethiobiotin + Sulfur donor + 2 S-Adenosyl-L-methionine + 2 e- + 2 H+ <=> Biotin + 2 L-Methionine + 2 5'-Deoxyadenosine (R01078, EC 2.8.1.6). Catalysed by biotin synthase: bioB (LDO05_14280).
* L-Threonine <=> 2-Oxobutanoate. L-Threonine <=> 2-Oxobutanoate + Ammonia (R00996, EC 4.3.1.19). Catalysed by threonine dehydratase: ilvA (LDO05_03385).
* 7,8-Dihydroneopterin 3'-triphosphate <=> 6-Pyruvoyltetrahydropterin. 7,8-Dihydroneopterin 3'-triphosphate <=> 6-Pyruvoyltetrahydropterin + Triphosphate (R04286, EC 4.2.3.12). Catalysed by 6-pyruvoyltetrahydropterin/6-carboxytetrahydropterin synthase: queD.
* 3-[(1-Carboxyvinyl)oxy]benzoate <=> 6-Amino-6-deoxyfutalosine. S-Adenosyl-L-methionine + 3-[(1-Carboxyvinyl)oxy]benzoate + H2O <=> 6-Amino-6-deoxyfutalosine + L-Methionine + HCO3- (R10667, EC 2.5.1.120). Catalysed by aminodeoxyfutalosine synthase: mqnE (LDO05_14725).
* Dehypoxanthine futalosine <=> Cyclic dehypoxanthine futalosine. Dehypoxanthine futalosine + S-Adenosyl-L-methionine <=> Cyclic dehypoxanthine futalosine + 5'-Deoxyadenosine + L-Methionine (R08588, EC 1.21.98.1). Catalysed by cyclic dehypoxanthinyl futalosine synthase: mqnC (LDO05_14235).
* Chorismate <=> Anthranilate. Chorismate + Ammonia <=> Anthranilate + Pyruvate + H2O (R00985, EC 4.1.3.27). Catalysed by anthranilate synthase component I: trpE (LDO05_08495).
* Chorismate <=> Anthranilate. Chorismate + L-Glutamine <=> Anthranilate + Pyruvate + L-Glutamate (R00986, EC 4.1.3.27). Catalysed by anthranilate synthase component I: trpE.
* Indoleglycerol phosphate <=> L-Tryptophan. L-Serine + Indoleglycerol phosphate <=> L-Tryptophan + D-Glyceraldehyde 3-phosphate + H2O (R02722, EC 4.2.1.20). Catalysed by tryptophan synthase alpha chain: trpA.
* (2R)-3-Sulfolactate <=> 3-Sulfopyruvate. (2R)-3-Sulfolactate + NAD+ <=> 3-Sulfopyruvate + NADH + H+ (R07136, EC 1.1.1.37). Catalysed by malate dehydrogenase: mdh.
* L-Tyrosine <=> 3-(4-Hydroxyphenyl)pyruvate. L-Tyrosine + 2-Oxoglutarate <=> 3-(4-Hydroxyphenyl)pyruvate + L-Glutamate (R00734, EC 2.6.1.9). Catalysed by histidinol-phosphate aminotransferase: hisC.
* O-Phospho-L-homoserine <=> L-Threonine. O-Phospho-L-homoserine + H2O <=> L-Threonine + Orthophosphate (R01466, EC 4.2.3.1). Catalysed by threonine synthase: thrC (LDO05_04435).
* Dephospho-CoA <=> CoA. ATP + Dephospho-CoA <=> ADP + CoA (R00130, EC 2.7.1.24). Catalysed by dephospho-CoA kinase: coaE (LDO05_13675).
* L-Ribulose 5-phosphate <=> D-Xylulose 5-phosphate (R05850, EC 5.1.3.4). Catalysed by L-ribulose-5-phosphate 4-epimerase: araD (LDO05_11460).
* GTP <=> (8S)-3',8-Cyclo-7,8-dihydroguanosine 5'-triphosphate. GTP + S-Adenosyl-L-methionine + Reduced acceptor <=> (8S)-3',8-Cyclo-7,8-dihydroguanosine 5'-triphosphate + 5'-Deoxyadenosine + L-Methionine + Acceptor (R09394, EC 4.1.99.22). Catalysed by GTP 3',8-cyclase: moaA (LDO05_16970).
* (8S)-3',8-Cyclo-7,8-dihydroguanosine 5'-triphosphate <=> Precursor Z. (8S)-3',8-Cyclo-7,8-dihydroguanosine 5'-triphosphate + H2O <=> Precursor Z + Diphosphate (R11372, EC 4.6.1.17). Catalysed by cyclic pyranopterin monophosphate synthase: moaC (LDO05_04285).
* Molybdopterin <=> Adenylated molybdopterin. ATP + Molybdopterin <=> Diphosphate + Adenylated molybdopterin (R09726, EC 2.7.7.75). Catalysed by molybdopterin adenylyltransferase: LDO05_11720.
* Sarcosine <=> Glycine. Sarcosine + H2O + Oxygen <=> Glycine + Formaldehyde + Hydrogen peroxide (R00610, EC 1.5.3.1). Catalysed by sarcosine oxidase: solA (LDO05_01900).
* L-Serine <=> Pyruvate. L-Serine <=> Pyruvate + Ammonia (R00220, EC 4.3.1.19). Catalysed by threonine dehydratase: ilvA.
* dTDP-glucose <=> dTDP-4-oxo-6-deoxy-D-glucose. dTDP-glucose <=> dTDP-4-oxo-6-deoxy-D-glucose + H2O (R06513, EC 4.2.1.46). Catalysed by dTDP-glucose 4,6-dehydratase: rfbB (LDO05_14460).
* Sulfate <=> Adenylyl sulfate. ATP + Sulfate <=> Diphosphate + Adenylyl sulfate (R00529, EC 2.7.7.4). Catalysed by sulfate adenylyltransferase: sat (LDO05_15910).
* Sulfite <=> Hydrogen sulfide. Hydrogen sulfide + 3 NADP+ + 3 H2O <=> Sulfite + 3 NADPH + 3 H+ (R00858, EC 1.8.1.2). Catalysed by sulfite reductase (NADPH) hemoprotein beta-component: cysI (LDO05_10410).
* Dihydrolipoylprotein <=> Lipoylprotein. Dihydrolipoylprotein + NAD+ <=> Lipoylprotein + NADH + H+ (R03815, EC 1.8.1.4). Catalysed by dihydrolipoyl dehydrogenase: lpdA.
* UDP-alpha-D-galactose <=> UDP-glucose. UDP-glucose <=> UDP-alpha-D-galactose (R00291, EC 5.1.3.2). Catalysed by UDP-glucose 4-epimerase: galE (LDO05_06000).
* (S)-1-Pyrroline-5-carboxylate <=> L-Proline. L-Proline + NAD+ <=> (S)-1-Pyrroline-5-carboxylate + NADH + H+ (R01248, EC 1.5.1.2). Catalysed by pyrroline-5-carboxylate reductase: proC.
* Phosphatidylserine <=> Phosphatidylethanolamine. Phosphatidylserine <=> Phosphatidylethanolamine + CO2 (R02055, EC 4.1.1.65). Catalysed by phosphatidylserine decarboxylase: asd (LDO05_14505).
* L-Arogenate <=> L-Phenylalanine. L-Arogenate <=> L-Phenylalanine + H2O + CO2 (R00691, EC 4.2.1.51). Catalysed by prephenate dehydratase: pheA.
* Starch <=> D-Glucose 1-phosphate. Starch + Orthophosphate <=> Amylose + D-Glucose 1-phosphate (R02111, EC 2.4.1.1). Catalysed by glycogen phosphorylase: LDO05_11200; pullulanase: pulA (LDO05_02250), pulA (LDO05_11135).
* UDP-N-acetyl-alpha-D-glucosamine <=> UDP-N-acetyl-D-mannosamine (R00420, EC 5.1.3.14). Catalysed by UDP-N-acetylglucosamine 2-epimerase (non-hydrolysing): wecB (LDO05_13200), wecB (LDO05_14400), wecB (LDO05_16810).
* D-Ribose 5-phosphate + D-Glyceraldehyde 3-phosphate + L-Glutamine <=> Pyridoxal phosphate. D-Ribose 5-phosphate + D-Glyceraldehyde 3-phosphate + L-Glutamine <=> Pyridoxal phosphate + L-Glutamate + 3 H2O + Orthophosphate (R10089, EC 4.3.3.6). Catalysed by pyridoxal 5'-phosphate synthase pdxS subunit: pdxS (LDO05_00410); pyridoxal 5'-phosphate synthase pdxT subunit: pdxT (LDO05_00415).
* 2-Oxoadipate <=> Glutaryl-CoA. 2-Oxoadipate + CoA + NAD+ <=> Glutaryl-CoA + CO2 + NADH + H+ (R01933, EC 1.2.1.-). Catalysed by dihydrolipoyl dehydrogenase: lpdA.
* Malonyl-[acyl-carrier protein] + Hexadecanoyl-[acp] <=> 3-Oxostearoyl-[acp]. Hexadecanoyl-[acp] + Malonyl-[acyl-carrier protein] <=> 3-Oxostearoyl-[acp] + Acyl-carrier protein + CO2 (R07762, EC 2.3.1.179). Catalysed by 3-oxoacyl-[acyl-carrier-protein] synthase II: fabF.
* (2E)-Octadecenoyl-[acp] <=> Octadecanoyl-[acyl-carrier protein]. (2E)-Octadecenoyl-[acp] + NADH + H+ <=> Octadecanoyl-[acyl-carrier protein] + NAD+ (R07765, EC 1.3.1.9). Catalysed by enoyl-[acyl-carrier protein] reductase I: fabI.
* Retinol <=> Retinal. Retinol + NAD+ <=> Retinal + NADH + H+ (R02124, EC 1.1.1.1). Catalysed by S-(hydroxymethyl)glutathione dehydrogenase / alcohol dehydrogenase: LDO05_09705.
* CoA <=> Acyl-carrier protein. CoA + Apo-[acyl-carrier protein] <=> Adenosine 3',5'-bisphosphate + Acyl-carrier protein (R01625, EC 2.7.8.7). Catalysed by holo-[acyl-carrier protein] synthase: acpS (LDO05_03080).
* Fumarate <=> L-Aspartate. L-Aspartate <=> Fumarate + Ammonia (R00490, EC 4.3.1.1). Catalysed by aspartate ammonia-lyase: aspA (LDO05_10505).
* L-Glutamate <=> L-Glutamine. L-Glutamine + H2O <=> L-Glutamate + Ammonia (R00256, EC 3.5.1.2, 6.3.5.5). Catalysed by carbamoyl-phosphate synthase large subunit: carB; phosphoribosylformylglycinamidine synthase subunit PurQ / glutaminase: purQ.
* 2-Oxoglutaramate <=> 2-Oxoglutarate. 2-Oxoglutaramate + H2O <=> 2-Oxoglutarate + Ammonia (R00269, EC 3.5.1.3). Catalysed by omega-amidase: LDO05_08760.
* L-Glutamate <=> D-Glutamate (R00260, EC 5.1.1.3). Catalysed by glutamate racemase: racE (LDO05_13170).
* Ammonia <=> Hydroxylamine. Ammonia + NAD+ + H2O <=> Hydroxylamine + NADH + H+ (R00143, EC 1.7.99.1). Catalysed by hydroxylamine reductase: hcp (LDO05_03540).
* Acetate <=> Acetyl adenylate. ATP + Acetate <=> Diphosphate + Acetyl adenylate (R00316, EC 6.2.1.1). Catalysed by acetyl-CoA synthetase: acsA.
* Acetyl adenylate <=> Acetyl-CoA. Acetyl adenylate + CoA <=> AMP + Acetyl-CoA (R00236, EC 6.2.1.1). Catalysed by acetyl-CoA synthetase: acsA.
* Pyruvate <=> Acetyl-CoA. Pyruvate + CoA + NAD+ <=> Acetyl-CoA + CO2 + NADH + H+ (R00209, EC 1.2.1.104). Catalysed by pyruvate dehydrogenase E1 component subunit alpha: pdhA (LDO05_09295); dihydrolipoyl dehydrogenase: lpdA; pyruvate dehydrogenase E2 component (dihydrolipoyllysine-residue acetyltransferase): LDO05_09305.
* Pyruvate <=> Acetyl-CoA. Acetyl-CoA + Formate <=> CoA + Pyruvate (R00212, EC 2.3.1.54). Catalysed by formate C-acetyltransferase: pflB (LDO05_07830).
* D-Alanine <=> D-Alanyl-D-alanine. ATP + 2 D-Alanine <=> ADP + Orthophosphate + D-Alanyl-D-alanine (R01150, EC 6.3.2.4). Catalysed by D-alanine-D-alanine ligase: LDO05_03185.
* Phosphoenolpyruvate <=> Pyruvate. Nucleoside triphosphate + Pyruvate <=> NDP + Phosphoenolpyruvate (R02320, EC 2.7.1.40). Catalysed by pyruvate kinase: pyk.
* Oxaloacetate <=> L-Aspartate. L-Aspartate + H2O + Oxygen <=> Oxaloacetate + Ammonia + Hydrogen peroxide (R00357, EC 1.4.3.16). Catalysed by L-aspartate oxidase: nadB.
* L-Threonine O-3-phosphate <=> D-1-Aminopropan-2-ol O-phosphate. L-Threonine O-3-phosphate <=> D-1-Aminopropan-2-ol O-phosphate + CO2 (R06530, EC 4.1.1.81). Catalysed by threonine-phosphate decarboxylase: cobD (LDO05_04805).
* 2-Oxoglutarate <=> Succinyl-CoA. 2-Oxoglutarate + CoA + NAD+ <=> Succinyl-CoA + CO2 + NADH + H+ (R08549, EC 1.2.1.105). Catalysed by dihydrolipoyl dehydrogenase: lpdA.
* D-Glutamate <=> D-Glutamine. D-Glutamine + H2O <=> D-Glutamate + Ammonia (R01579, EC 3.5.1.2). Catalysed by phosphoribosylformylglycinamidine synthase subunit PurQ / glutaminase: purQ.
* 2-Hydroxy-6-oxoocta-2,4,7-trienoate <=> 3-Vinylcatechol. 3-Vinylcatechol + Oxygen <=> 2-Hydroxy-6-oxoocta-2,4,7-trienoate (R05404, EC 1.13.11.2). Catalysed by catechol 2,3-dioxygenase: LDO05_15615.
* Itaconate <=> Itaconyl-CoA. ATP + Itaconate + CoA <=> ADP + Orthophosphate + Itaconyl-CoA (R02404, EC 6.2.1.5). Catalysed by succinyl-CoA synthetase alpha subunit: sucD; succinyl-CoA synthetase beta subunit: sucC.
* Glycerone phosphate <=> Methylglyoxal. Glycerone phosphate <=> Methylglyoxal + Orthophosphate (R01016, EC 4.2.3.3). Catalysed by methylglyoxal synthase: mgsA (LDO05_08615).
* D-Ribulose 5-phosphate <=> D-Ribulose. ATP + D-Ribulose <=> ADP + D-Ribulose 5-phosphate (R01526, EC 2.7.1.16). Catalysed by L-ribulokinase: LDO05_11455.
* GDP <=> GTP. GTP + Pyruvate <=> GDP + Phosphoenolpyruvate (R00430, EC 2.7.1.40). Catalysed by pyruvate kinase: pyk.
* Guanine <=> GMP. GMP + Diphosphate <=> Guanine + 5-Phospho-alpha-D-ribose 1-diphosphate (R01229, EC 2.4.2.8). Catalysed by hypoxanthine phosphoribosyltransferase: hpt (LDO05_00285).
* Xanthine <=> Xanthosine 5'-phosphate. Xanthosine 5'-phosphate + Diphosphate <=> Xanthine + 5-Phospho-alpha-D-ribose 1-diphosphate (R02142, EC 2.4.2.8). Catalysed by hypoxanthine phosphoribosyltransferase: hpt.
* Xanthosine 5'-phosphate <=> Xanthosine. Xanthosine 5'-phosphate + H2O <=> Xanthosine + Orthophosphate (R02719, EC 3.1.3.5). Catalysed by 2',3'-cyclic-nucleotide 2'-phosphodiesterase / 3'-nucleotidase / 5'-nucleotidase: LDO05_15920.
* Xanthosine <=> Xanthine. Xanthosine + Orthophosphate <=> Xanthine + alpha-D-Ribose 1-phosphate (R02297, EC 2.4.2.1). Catalysed by purine-nucleoside phosphorylase: deoD.
* Deoxyguanosine <=> dGMP. dGMP + H2O <=> Deoxyguanosine + Orthophosphate (R01968, EC 3.1.3.5, 3.1.3.89). Catalysed by 2',3'-cyclic-nucleotide 2'-phosphodiesterase / 3'-nucleotidase / 5'-nucleotidase: LDO05_15920; 5'-deoxynucleotidase: yfbR (LDO05_13715).
* Deoxyguanosine <=> Guanine. Deoxyguanosine + Orthophosphate <=> Guanine + 2-Deoxy-D-ribose 1-phosphate (R01969, EC 2.4.2.1). Catalysed by purine-nucleoside phosphorylase: deoD.
* Tetrahydrofolate <=> 10-Formyltetrahydrofolate. 10-Formyltetrahydrofolate + H2O <=> Formate + Tetrahydrofolate (R00944, EC 3.5.1.10). Catalysed by formyltetrahydrofolate deformylase: purU (LDO05_04705).
* Tetrahydrofolate <=> 10-Formyltetrahydrofolate. L-Methionyl-tRNA + 10-Formyltetrahydrofolate <=> Tetrahydrofolate + N-Formylmethionyl-tRNA (R03940, EC 2.1.2.9). Catalysed by methionyl-tRNA formyltransferase: fmt (LDO05_07580).
* Tetrahydrofolate <=> 5,10-Methenyltetrahydrofolate. 5'-Phosphoribosylglycinamide + 5,10-Methenyltetrahydrofolate + H2O <=> 5'-Phosphoribosyl-N-formylglycinamide + Tetrahydrofolate (R04326, EC 2.1.2.2). Catalysed by phosphoribosylglycinamide formyltransferase 1: purN.
* Adenosine <=> Adenine. Adenosine + Orthophosphate <=> Adenine + alpha-D-Ribose 1-phosphate (R01561, EC 2.4.2.1). Catalysed by purine-nucleoside phosphorylase: deoD.
* dATP <=> dADP. dATP + Pyruvate <=> dADP + Phosphoenolpyruvate (R01138, EC 2.7.1.40). Catalysed by pyruvate kinase: pyk.
